Fatty Acid Degradation in Ligilactobacillus salivarius
Subsystem of Lactobacillus salivarius strain KLF005 (Tjmoutinho/Lactobacillus), a genome-scale metabolic model of Ligilactobacillus salivarius. It holds 3 reactions and 4 genes.
The model file names no subsystems; reactions are grouped by the subsystem or pathway that their identifiers have in BiGG, VMH, KEGG or MetaCyc, so a group may be only a fragment of its pathway.

1. (S)-3-Hydroxybutanoyl-CoA:NAD+ oxidoreductase (rxn01451_c), EC 1.1.1.211, 1.1.1.35
   NAD + (S)-3-Hydroxybutyryl-CoA <=> NADH + H+ + Acetoacetyl-CoA  (cytosol)
   Genes: 1624__SBML_DOTYSBML_DOT__peg_._2162 or 1624__SBML_DOTYSBML_DOT__peg_._2162

2. primary_alcohol:NAD+ oxidoreductase (rxn05871_c), EC 1.1.1.1, 1.1.1.71
   NAD + 1-Alcohol <=> NADH + H+ + RCHO  (cytosol)
   Genes: 1624__SBML_DOTYSBML_DOT__peg_._1550 or 1624__SBML_DOTYSBML_DOT__peg_._1664 or 1624__SBML_DOTYSBML_DOT__peg_._2092

3. Acetyl-CoA:acetyl-CoA C-acetyltransferase (rxn00178_c), EC 2.3.1.9
   2 Acetyl-CoA => CoA + Acetoacetyl-CoA  (cytosol)

Genes: 1624__SBML_DOTYSBML_DOT__peg_._2162, 1624__SBML_DOTYSBML_DOT__peg_._1550, 1624__SBML_DOTYSBML_DOT__peg_._1664, 1624__SBML_DOTYSBML_DOT__peg_._2092